Path2Models BMID000000140386: Ubiquinone and other terpenoid-quinone biosynthesis
Organism: Deinococcus deserti (strain VCD115 / DSM 17065 / LMG 22923)
22 reactions and 19 genes.
The model assigns no subsystems; reactions are grouped by the KEGG pathway of their KEGG reaction, so a group may be only a fragment of its pathway. Arrows are two-way because the pipeline did not curate directions.

1. 4-hydroxy-3-polyprenylbenzoate carboxy-lyase (MNXR59754_i), EC 4.1.1.-
   H(+) + 4-Hydroxy-3-polyprenylbenzoate <-> CO(2) + 2-Polyprenylphenol  (intracellular)
   Genes: Deide_00240 or Deide_01420

2. 3-octaprenyl-4-hydroxybenzoate carboxy-lyase (MNXR3978_i), EC 4.1.1.-
   H(+) + 4-hydroxy-3-octaprenylbenzoate <-> CO(2) + 2-octaprenylphenol  (intracellular)
   Genes: Deide_00240 or Deide_01420 or MetaCyc_GHOM_27_MONOMER or MetaCyc_GHOM_161_MONOMER

3. R04987 (MNXR15867_i), EC 1.14.13.-
   3-(all-trans-octaprenyl)benzene-1,2-diol + H2O + NADP(+) <-> H(+) + 2-octaprenylphenol + dioxygen + NADPH  (intracellular)

4. 4-Hydroxyphenylpyruvate:oxygen oxidoreductase (hydroxylating,decarboxylating) (MNXR120_i), EC 1.13.11.27
   CO(2) + homogentisate <-> 3-(4-hydroxyphenyl)pyruvate + dioxygen  (intracellular)
   Genes: Deide_1p01390 or MetaCyc_GHOM_3200_MONOMER

5. L-tyrosine:2-oxoglutarate aminotransferase (MNXR32524_i), EC 2.6.1.1, 2.6.1.5, 2.6.1.57, 2.6.1.9
   2-oxoglutarate + L-tyrosine zwitterion <-> 3-(4-hydroxyphenyl)pyruvate + L-glutamate  (intracellular)
   Genes: Deide_14530 or Deide_02400 or Deide_2p01710 or MetaCyc_GHOM_2500_MONOMER

6. 2-succinyl-5-enolpyruvyl-6-hydroxy-3-cyclohexene-1-carboxylate synthase (MNXR57284_i), EC 2.2.1.9
   H(+) + 2-oxoglutarate + isochorismate(2-) <-> CO(2) + 2-succinyl-5-enolpyruvyl-6-hydroxy-3-cyclohexene-1-carboxylate  (intracellular)

7. 2-succinyl-6-hydroxy-2,4-cyclohexadiene-1-carboxylate synthase (MNXR57288_i), EC 4.2.99.20
   (1R,6R)-2-(3-carboxylatopropanoyl)-6-hydroxycyclohexa-2,4-diene-1-carboxylate + pyruvate <-> 2-succinyl-5-enolpyruvyl-6-hydroxy-3-cyclohexene-1-carboxylate  (intracellular)

8. R06859 (MNXR60302_i), EC 2.1.1.163
   H(+) + Phylloquinone + S-adenosyl-L-homocysteine <-> S-adenosyl-L-methionine + demethylphylloquinone  (intracellular)
   Genes: Deide_22750

9. S-adenosyl-L-methione:demethylmenaquinone methyltransferase (MNXR59755_i), EC 2.1.1.163
   H(+) + S-adenosyl-L-homocysteine + Menaquinone <-> S-adenosyl-L-methionine + 2-Demethylmenaquinone  (intracellular)
   Genes: Deide_22750

10. R08774 (MNXR60917_i), EC 2.1.1.201
   S-adenosyl-L-homocysteine + 2-Polyprenyl-3-methyl-6-methoxy-1,4-benzoquinone <-> S-adenosyl-L-methionine + 2-Polyprenyl-6-methoxy-1,4-benzoquinone  (intracellular)
   Genes: Deide_22750

11. methyltransferase (MNXR56039_i), EC 2.1.1.163, 2.1.1.201
   H(+) + S-adenosyl-L-homocysteine + 2-Octaprenyl-3-methyl-6-methoxy-1,4-benzoquinone <-> S-adenosyl-L-methionine + 6-methoxy-2-octaprenyl-1,4-benzoquinone  (intracellular)
   Genes: Deide_22750

12. S-adenosyl-L-methionine:3-(all-trans-octaprenyl)benzene-1,2-diol 2-O-methyltransferase (MNXR3953_i), EC 2.1.1.222, 2.1.1.64
   H(+) + 2-methoxy-6-(all-trans-octaprenyl)phenol + S-adenosyl-L-homocysteine <-> S-adenosyl-L-methionine + 3-(all-trans-octaprenyl)benzene-1,2-diol  (intracellular)

13. chorismate hydroxymutase (MNXR3070_i), EC 5.4.4.2, 5.4.99.6
   chorismate(2-) <-> isochorismate(2-)  (intracellular)
   Genes: MetaCyc_GHOM_1022_MONOMER

14. 1,4-dihydroxy-2-naphthoyl-CoA hydrolase (MNXR9109_i), EC 3.1.2.28
   H2O + 1,4-dihydroxy-2-naphthoyl-CoA(4-) <-> H(+) + CoA + 1,4-dihydroxy-2-naphthoate  (intracellular)
   Genes: MetaCyc_GHOM_2839_MONOMER

15. 4-(2-carboxyphenyl)-4-oxobutanoyl-CoA dehydratase (cyclizing) (MNXR32993_i), EC 4.1.3.36
   H2O + 1,4-dihydroxy-2-naphthoyl-CoA(4-) <-> H(+) + 4-(2'-carboxyphenyl)-4-oxobutyryl-CoA  (intracellular)
   Genes: MetaCyc_GHOM_820_MONOMER

16. O-Succinylbenzoate:CoA ligase (AMP-forming) (MNXR33936_i), EC 6.2.1.26
   diphosphate(3-) + AMP + 4-(2'-carboxyphenyl)-4-oxobutyryl-CoA <-> CoA + 2-succinatobenzoate + ATP  (intracellular)
   Genes: MetaCyc_GHOM_1652_MONOMER or MetaCyc_GHOM_2557_MONOMER

17. (1R,6R)-6-hydroxy-2-succinylcyclohexa-2,4-diene-1-carboxylate hydrolyase (2-succinylbenzoate-forming) (MNXR4945_i), EC 4.2.1.113
   2-succinatobenzoate + H2O <-> (1R,6R)-2-(3-carboxylatopropanoyl)-6-hydroxycyclohexa-2,4-diene-1-carboxylate  (intracellular)
   Genes: Deide_03010

18. 4-Hydroxybenzoyl-CoA hydrolase (MNXR232_i), EC 3.1.2.23
   H2O + 4-hydroxybenzoyl-CoA(4-) <-> H(+) + CoA + 4-hydroxybenzoate  (intracellular)
   Genes: MetaCyc_GHOM_1761_MONOMER

19. Polyisopentenylpyrolinate:4-hydroxybenzoate nonaprenyltransferase (MNXR59756_i), EC 2.5.1.-, 2.5.1.39
   H(+) + diphosphate(3-) + 4-Hydroxy-3-polyprenylbenzoate <-> 4-hydroxybenzoate + all-trans-Polyprenyl diphosphate  (intracellular)
   Genes: Deide_01440

20. all-trans-octaprenyl-diphosphate:4-hydroxybenzoate 3-octaprenyltransferase (MNXR55621_i), EC 2.5.1.-, 2.5.1.39
   4-hydroxybenzoate + all-trans-Octaprenyl diphosphate <-> diphosphate(3-) + 4-hydroxy-3-octaprenylbenzoate  (intracellular)
   Genes: Deide_01440

21. solanesyl-diphosphate:4-hydroxybenzoate nonaprenyltransferase (MNXR58354_i), EC 2.5.1.39
   H(+) + diphosphate(3-) + nonaprenyl-4-hydroxybenzoate <-> 4-hydroxybenzoate + Solanesyl diphosphate  (intracellular)

22. R05616 (MNXR59898_i), EC 2.5.1.-, 2.5.1.39
   all-trans-Hexaprenyl diphosphate + 4-hydroxybenzoate <-> diphosphate(3-) + 3-hexaprenyl-4-hydroxybenzoate  (intracellular)